One subsystem of The Consensus Genome-Scale Metabolic Model of Yeast (hongzhonglu/digital_cell_course), a genome-scale metabolic model of Saccharomyces cerevisiae S288C: 106 reactions and 20 genes.

reaction | equation | compartment | EC | gene rule | PMID
choline phosphate cytididyltransferase | choline phosphate + CTP + H+ -> CDP-choline + diphosphate | cytoplasm | 2.7.7.15 | PCT1 | -
glycerol-3-phosphate dehydrogenase (NAD) | dihydroxyacetone phosphate + H+ + NADH -> glycerol 3-phosphate + NAD | mitochondrion | 1.1.1.8 | GPD2 | -
phosphoethanolamine cytidyltransferase | CTP + H+ + O-phosphoethanolamine -> CDP-ethanolamine + diphosphate | cytoplasm | 2.7.7.14 | ECT1 | -
acyl dhap reductase (16:0), ER membrane | H+ + NADPH + acylglycerone phosphate (16:0) -> NADP(+) + 1-acyl-sn-glycerol 3-phosphate (16:0) | endoplasmic reticulum membrane | 1.1.1.101 | AYR1 | 22345606
acyl dhap reductase (16:1), ER membrane | H+ + NADPH + acylglycerone phosphate (16:1) -> NADP(+) + 1-acyl-sn-glycerol 3-phosphate (16:1) | endoplasmic reticulum membrane | 1.1.1.101 | AYR1 | 22345606
acyl dhap reductase (18:0), ER membrane | H+ + NADPH + acylglycerone phosphate (18:0) -> NADP(+) + 1-acyl-sn-glycerol 3-phosphate (18:0) | endoplasmic reticulum membrane | 1.1.1.101 | AYR1 | 22345606
acyl dhap reductase (18:1), ER membrane | H+ + NADPH + acylglycerone phosphate (18:1) -> NADP(+) + 1-acyl-sn-glycerol 3-phosphate (18:1) | endoplasmic reticulum membrane | 1.1.1.101 | AYR1 | 22345606
acyl dhap reductase (16:0), lipid particle | H+ + acylglycerone phosphate (16:0) + NADPH -> 1-acyl-sn-glycerol 3-phosphate (16:0) + NADP(+) | lipid particle | 1.1.1.101 | AYR1 | 22345606
acyl dhap reductase (16:1), lipid particle | H+ + acylglycerone phosphate (16:1) + NADPH -> 1-acyl-sn-glycerol 3-phosphate (16:1) + NADP(+) | lipid particle | 1.1.1.101 | AYR1 | 22345606
acyl dhap reductase (18:0), lipid particle | H+ + acylglycerone phosphate (18:0) + NADPH -> 1-acyl-sn-glycerol 3-phosphate (18:0) + NADP(+) | lipid particle | 1.1.1.101 | AYR1 | 22345606
acyl dhap reductase (18:1), lipid particle | H+ + acylglycerone phosphate (18:1) + NADPH -> 1-acyl-sn-glycerol 3-phosphate (18:1) + NADP(+) | lipid particle | 1.1.1.101 | AYR1 | 22345606
lysoPI acyltransferase (1-18:0, 2-16:1), ER membrane | stearoyl-CoA + sn-2-acyl-1-lysophosphatidylinositol (16:1) <-> CoA + 1-phosphatidyl-1D-myo-inositol (1-18:0, 2-16:1) | endoplasmic reticulum membrane | 2.3.-.- | CST26 | 22345606
lysoPI acyltransferase (1-18:0, 2-18:1), ER membrane | stearoyl-CoA + sn-2-acyl-1-lysophosphatidylinositol (18:1) <-> CoA + 1-phosphatidyl-1D-myo-inositol (1-18:0, 2-18:1) | endoplasmic reticulum membrane | 2.3.-.- | CST26 | 22345606
PS decarboxylase (1-16:0, 2-16:1), vacuolar membrane | phosphatidyl-L-serine (1-16:0, 2-16:1) -> CO2 + phosphatidylethanolamine (1-16:0, 2-16:1) | vacuolar membrane | 4.1.1.65 | PSD2 | 22345606
PS decarboxylase (1-16:1, 2-16:1), vacuolar membrane | phosphatidyl-L-serine (1-16:1, 2-16:1) -> CO2 + phosphatidylethanolamine (1-16:1, 2-16:1) | vacuolar membrane | 4.1.1.65 | PSD2 | 22345606
PS decarboxylase (1-18:0, 2-16:1), vacuolar membrane | phosphatidyl-L-serine (1-18:0, 2-16:1) -> CO2 + phosphatidylethanolamine (1-18:0, 2-16:1) | vacuolar membrane | 4.1.1.65 | PSD2 | 22345606
PS decarboxylase (1-16:0, 2-18:1), vacuolar membrane | phosphatidyl-L-serine (1-16:0, 2-18:1) -> CO2 + phosphatidylethanolamine (1-16:0, 2-18:1) | vacuolar membrane | 4.1.1.65 | PSD2 | 22345606
PS decarboxylase (1-16:1, 2-18:1), vacuolar membrane | phosphatidyl-L-serine (1-16:1, 2-18:1) -> CO2 + phosphatidylethanolamine (1-16:1, 2-18:1) | vacuolar membrane | 4.1.1.65 | PSD2 | 22345606
PS decarboxylase (1-18:0, 2-18:1), vacuolar membrane | phosphatidyl-L-serine (1-18:0, 2-18:1) -> CO2 + phosphatidylethanolamine (1-18:0, 2-18:1) | vacuolar membrane | 4.1.1.65 | PSD2 | 22345606
DAG kinase (1-16:0, 2-16:1), ER membrane | H+ + diglyceride (1-16:0, 2-16:1) + CTP -> phosphatidate (1-16:0, 2-16:1) + CDP | endoplasmic reticulum membrane | 2.7.1.174 | DGK1 | 22345606
CDP-diacylglycerol synthase (1-16:0, 2-16:1), ER membrane | H+ + phosphatidate (1-16:0, 2-16:1) + CTP <-> diphosphate + CDP-diacylglycerol (1-16:0, 2-16:1) | endoplasmic reticulum membrane | 2.7.7.41 | CDS1 | 22345606
PS synthase (1-16:0, 2-16:1), ER membrane | CDP-diacylglycerol (1-16:0, 2-16:1) + L-serine -> 2 H+ + CMP + phosphatidyl-L-serine (1-16:0, 2-16:1) | endoplasmic reticulum membrane | 2.7.8.8 | CHO1 | 22345606
DAG kinase (1-16:1, 2-16:1), ER membrane | H+ + diglyceride (1-16:1, 2-16:1) + CTP -> phosphatidate (1-16:1, 2-16:1) + CDP | endoplasmic reticulum membrane | 2.7.1.174 | DGK1 | 22345606
CDP-diacylglycerol synthase (1-16:1, 2-16:1), ER membrane | H+ + phosphatidate (1-16:1, 2-16:1) + CTP <-> diphosphate + CDP-diacylglycerol (1-16:1, 2-16:1) | endoplasmic reticulum membrane | 2.7.7.41 | CDS1 | 22345606
PS synthase (1-16:1, 2-16:1), ER membrane | CDP-diacylglycerol (1-16:1, 2-16:1) + L-serine -> 2 H+ + CMP + phosphatidyl-L-serine (1-16:1, 2-16:1) | endoplasmic reticulum membrane | 2.7.8.8 | CHO1 | 22345606
DAG kinase (1-18:0, 2-16:1), ER membrane | H+ + diglyceride (1-18:0, 2-16:1) + CTP -> phosphatidate (1-18:0, 2-16:1) + CDP | endoplasmic reticulum membrane | 2.7.1.174 | DGK1 | 22345606
CDP-diacylglycerol synthase (1-18:0, 2-16:1), ER membrane | H+ + phosphatidate (1-18:0, 2-16:1) + CTP <-> diphosphate + CDP-diacylglycerol (1-18:0, 2-16:1) | endoplasmic reticulum membrane | 2.7.7.41 | CDS1 | 22345606
PS synthase (1-18:0, 2-16:1), ER membrane | CDP-diacylglycerol (1-18:0, 2-16:1) + L-serine -> 2 H+ + CMP + phosphatidyl-L-serine (1-18:0, 2-16:1) | endoplasmic reticulum membrane | 2.7.8.8 | CHO1 | 22345606
DAG kinase (1-18:1, 2-16:1), ER membrane | H+ + diglyceride (1-18:1, 2-16:1) + CTP -> phosphatidate (1-18:1, 2-16:1) + CDP | endoplasmic reticulum membrane | 2.7.1.174 | DGK1 | 22345606
DAG kinase (1-16:0, 2-18:1), ER membrane | H+ + diglyceride (1-16:0, 2-18:1) + CTP -> phosphatidate (1-16:0, 2-18:1) + CDP | endoplasmic reticulum membrane | 2.7.1.174 | DGK1 | 22345606
CDP-diacylglycerol synthase (1-16:0, 2-18:1), ER membrane | H+ + phosphatidate (1-16:0, 2-18:1) + CTP <-> diphosphate + CDP-diacylglycerol (1-16:0, 2-18:1) | endoplasmic reticulum membrane | 2.7.7.41 | CDS1 | 22345606
PS synthase (1-16:0, 2-18:1), ER membrane | CDP-diacylglycerol (1-16:0, 2-18:1) + L-serine -> 2 H+ + CMP + phosphatidyl-L-serine (1-16:0, 2-18:1) | endoplasmic reticulum membrane | 2.7.8.8 | CHO1 | 22345606
DAG kinase (1-16:1, 2-18:1), ER membrane | H+ + diglyceride (1-16:1, 2-18:1) + CTP -> phosphatidate (1-16:1, 2-18:1) + CDP | endoplasmic reticulum membrane | 2.7.1.174 | DGK1 | 22345606
CDP-diacylglycerol synthase (1-16:1, 2-18:1), ER membrane | H+ + phosphatidate (1-16:1, 2-18:1) + CTP <-> diphosphate + CDP-diacylglycerol (1-16:1, 2-18:1) | endoplasmic reticulum membrane | 2.7.7.41 | CDS1 | 22345606
PS synthase (1-16:1, 2-18:1), ER membrane | CDP-diacylglycerol (1-16:1, 2-18:1) + L-serine -> 2 H+ + CMP + phosphatidyl-L-serine (1-16:1, 2-18:1) | endoplasmic reticulum membrane | 2.7.8.8 | CHO1 | 22345606
DAG kinase (1-18:0, 2-18:1), ER membrane | H+ + diglyceride (1-18:0, 2-18:1) + CTP -> phosphatidate (1-18:0, 2-18:1) + CDP | endoplasmic reticulum membrane | 2.7.1.174 | DGK1 | 22345606
CDP-diacylglycerol synthase (1-18:0, 2-18:1), ER membrane | H+ + phosphatidate (1-18:0, 2-18:1) + CTP <-> diphosphate + CDP-diacylglycerol (1-18:0, 2-18:1) | endoplasmic reticulum membrane | 2.7.7.41 | CDS1 | 22345606
PS synthase (1-18:0, 2-18:1), ER membrane | CDP-diacylglycerol (1-18:0, 2-18:1) + L-serine -> 2 H+ + CMP + phosphatidyl-L-serine (1-18:0, 2-18:1) | endoplasmic reticulum membrane | 2.7.8.8 | CHO1 | 22345606
DAG kinase (1-18:1, 2-18:1), ER membrane | H+ + diglyceride (1-18:1, 2-18:1) + CTP -> phosphatidate (1-18:1, 2-18:1) + CDP | endoplasmic reticulum membrane | 2.7.1.174 | DGK1 | 22345606
ethanolaminephosphotransferase (1-16:0, 2-16:1), ER membrane | diglyceride (1-16:0, 2-16:1) + CDP-ethanolamine -> H+ + CMP + phosphatidylethanolamine (1-16:0, 2-16:1) | endoplasmic reticulum membrane | 2.7.8.1, 2.7.8.2 | EPT1 | 22345606
PE methyltransferase (1-16:0, 2-16:1), ER membrane | phosphatidylethanolamine (1-16:0, 2-16:1) + S-adenosyl-L-methionine -> H+ + S-adenosyl-L-homocysteine + phosphatidyl-N-methylethanolamine (1-16:0, 2-16:1) | endoplasmic reticulum membrane | 2.1.1.17, 2.1.1.71 | CHO2 or OPI3 | 22345606
phosphatidyl-N-methylethanolamine methyltransferase (1-16:0, 2-16:1), ER membrane | S-adenosyl-L-methionine + phosphatidyl-N-methylethanolamine (1-16:0, 2-16:1) -> H+ + S-adenosyl-L-homocysteine + phosphatidyl-N,N-dimethylethanolamine (1-16:0, 2-16:1) | endoplasmic reticulum membrane | 2.1.1.17, 2.1.1.71 | OPI3 | 22345606
phosphatidyl-N,N-dimethylethanolamine methyltransferase (1-16:0, 2-16:1), ER membrane | S-adenosyl-L-methionine + phosphatidyl-N,N-dimethylethanolamine (1-16:0, 2-16:1) -> H+ + S-adenosyl-L-homocysteine + phosphatidylcholine (1-16:0, 2-16:1) | endoplasmic reticulum membrane | 2.1.1.17, 2.1.1.71 | OPI3 | 22345606
PC phospholipase B (1-16:0, 2-16:1), ER membrane | H2O + phosphatidylcholine (1-16:0, 2-16:1) -> H+ + palmitoleate + 1-acylglycerophosphocholine (16:0) | endoplasmic reticulum membrane | 3.1.1.5 | NTE1 | 22345606
LPC phospholipase B (16:0), ER membrane | H2O + 1-acylglycerophosphocholine (16:0) -> H+ + palmitate + sn-glycero-3-phosphocholine | endoplasmic reticulum membrane | 3.1.1.5 | NTE1 | 22345606
ethanolaminephosphotransferase (1-16:1, 2-16:1), ER membrane | diglyceride (1-16:1, 2-16:1) + CDP-ethanolamine -> H+ + CMP + phosphatidylethanolamine (1-16:1, 2-16:1) | endoplasmic reticulum membrane | 2.7.8.1, 2.7.8.2 | EPT1 | 22345606
ethanolaminephosphotransferase (1-18:0, 2-16:1), ER membrane | diglyceride (1-18:0, 2-16:1) + CDP-ethanolamine -> H+ + CMP + phosphatidylethanolamine (1-18:0, 2-16:1) | endoplasmic reticulum membrane | 2.7.8.1, 2.7.8.2 | EPT1 | 22345606
ethanolaminephosphotransferase (1-18:1, 2-16:1), ER membrane | diglyceride (1-18:1, 2-16:1) + CDP-ethanolamine -> H+ + CMP + phosphatidylethanolamine (1-18:1, 2-16:1) | endoplasmic reticulum membrane | 2.7.8.1, 2.7.8.2 | EPT1 | 22345606
ethanolaminephosphotransferase (1-16:0, 2-18:1), ER membrane | diglyceride (1-16:0, 2-18:1) + CDP-ethanolamine -> H+ + CMP + phosphatidylethanolamine (1-16:0, 2-18:1) | endoplasmic reticulum membrane | 2.7.8.1, 2.7.8.2 | EPT1 | 22345606
PE methyltransferase (1-16:0, 2-18:1), ER membrane | S-adenosyl-L-methionine + phosphatidylethanolamine (1-16:0, 2-18:1) -> H+ + S-adenosyl-L-homocysteine + phosphatidyl-N-methylethanolamine (1-16:0, 2-18:1) | endoplasmic reticulum membrane | 2.1.1.17, 2.1.1.71 | CHO2 or OPI3 | 22345606
phosphatidyl-N-methylethanolamine methyltransferase (1-16:0, 2-18:1), ER membrane | S-adenosyl-L-methionine + phosphatidyl-N-methylethanolamine (1-16:0, 2-18:1) -> H+ + S-adenosyl-L-homocysteine + phosphatidyl-N,N-dimethylethanolamine (1-16:0, 2-18:1) | endoplasmic reticulum membrane | 2.1.1.17, 2.1.1.71 | OPI3 | 22345606
phosphatidyl-N,N-dimethylethanolamine methyltransferase (1-16:0, 2-18:1), ER membrane | S-adenosyl-L-methionine + phosphatidyl-N,N-dimethylethanolamine (1-16:0, 2-18:1) -> H+ + S-adenosyl-L-homocysteine + phosphatidylcholine (1-16:0, 2-18:1) | endoplasmic reticulum membrane | 2.1.1.17, 2.1.1.71 | OPI3 | 22345606
PC phospholipase B (1-16:0, 2-18:1), ER membrane | H2O + phosphatidylcholine (1-16:0, 2-18:1) -> H+ + oleate + 1-acylglycerophosphocholine (16:0) | endoplasmic reticulum membrane | 3.1.1.5 | NTE1 | 22345606
ethanolaminephosphotransferase (1-16:1, 2-18:1), ER membrane | diglyceride (1-16:1, 2-18:1) + CDP-ethanolamine -> H+ + CMP + phosphatidylethanolamine (1-16:1, 2-18:1) | endoplasmic reticulum membrane | 2.7.8.1, 2.7.8.2 | EPT1 | 22345606
PE methyltransferase (1-16:1, 2-18:1), ER membrane | S-adenosyl-L-methionine + phosphatidylethanolamine (1-16:1, 2-18:1) -> H+ + S-adenosyl-L-homocysteine + phosphatidyl-N-methylethanolamine (1-16:1, 2-18:1) | endoplasmic reticulum membrane | 2.1.1.17, 2.1.1.71 | CHO2 or OPI3 | 22345606
phosphatidyl-N-methylethanolamine methyltransferase (1-16:1, 2-18:1), ER membrane | S-adenosyl-L-methionine + phosphatidyl-N-methylethanolamine (1-16:1, 2-18:1) -> H+ + S-adenosyl-L-homocysteine + phosphatidyl-N,N-dimethylethanolamine (1-16:1, 2-18:1) | endoplasmic reticulum membrane | 2.1.1.17, 2.1.1.71 | OPI3 | 22345606
phosphatidyl-N,N-dimethylethanolamine methyltransferase (1-16:1, 2-18:1), ER membrane | S-adenosyl-L-methionine + phosphatidyl-N,N-dimethylethanolamine (1-16:1, 2-18:1) -> H+ + S-adenosyl-L-homocysteine + phosphatidylcholine (1-16:1, 2-18:1) | endoplasmic reticulum membrane | 2.1.1.17, 2.1.1.71 | OPI3 | 22345606
PC phospholipase B (1-16:1, 2-18:1), ER membrane | H2O + phosphatidylcholine (1-16:1, 2-18:1) -> H+ + oleate + 1-acylglycerophosphocholine (16:1) | endoplasmic reticulum membrane | 3.1.1.5 | NTE1 | 22345606
LPC phospholipase B (16:1), ER membrane | H2O + 1-acylglycerophosphocholine (16:1) -> H+ + palmitoleate + sn-glycero-3-phosphocholine | endoplasmic reticulum membrane | 3.1.1.5 | NTE1 | 22345606
ethanolaminephosphotransferase (1-18:0, 2-18:1), ER membrane | diglyceride (1-18:0, 2-18:1) + CDP-ethanolamine -> H+ + CMP + phosphatidylethanolamine (1-18:0, 2-18:1) | endoplasmic reticulum membrane | 2.7.8.1, 2.7.8.2 | EPT1 | 22345606
PE methyltransferase (1-18:0, 2-18:1), ER membrane | S-adenosyl-L-methionine + phosphatidylethanolamine (1-18:0, 2-18:1) -> H+ + S-adenosyl-L-homocysteine + phosphatidyl-N-methylethanolamine (1-18:0, 2-18:1) | endoplasmic reticulum membrane | 2.1.1.17, 2.1.1.71 | CHO2 or OPI3 | 22345606
phosphatidyl-N-methylethanolamine methyltransferase (1-18:0, 2-18:1), ER membrane | S-adenosyl-L-methionine + phosphatidyl-N-methylethanolamine (1-18:0, 2-18:1) -> H+ + S-adenosyl-L-homocysteine + phosphatidyl-N,N-dimethylethanolamine (1-18:0, 2-18:1) | endoplasmic reticulum membrane | 2.1.1.17, 2.1.1.71 | OPI3 | 22345606
phosphatidyl-N,N-dimethylethanolamine methyltransferase (1-18:0, 2-18:1), ER membrane | S-adenosyl-L-methionine + phosphatidyl-N,N-dimethylethanolamine (1-18:0, 2-18:1) -> H+ + S-adenosyl-L-homocysteine + phosphatidylcholine (1-18:0, 2-18:1) | endoplasmic reticulum membrane | 2.1.1.17, 2.1.1.71 | OPI3 | 22345606
PC phospholipase B (1-18:0, 2-18:1), ER membrane | H2O + phosphatidylcholine (1-18:0, 2-18:1) -> H+ + oleate + 1-acylglycerophosphocholine (18:0) | endoplasmic reticulum membrane | 3.1.1.5 | NTE1 | 22345606
LPC phospholipase B (18:0), ER membrane | H2O + 1-acylglycerophosphocholine (18:0) -> H+ + stearate + sn-glycero-3-phosphocholine | endoplasmic reticulum membrane | 3.1.1.5 | NTE1 | 22345606
ethanolaminephosphotransferase (1-18:1, 2-18:1), ER membrane | diglyceride (1-18:1, 2-18:1) + CDP-ethanolamine -> H+ + CMP + phosphatidylethanolamine (1-18:1, 2-18:1) | endoplasmic reticulum membrane | 2.7.8.1, 2.7.8.2 | EPT1 | 22345606
cholinephosphotransferase (1-16:0, 2-16:1), ER membrane | diglyceride (1-16:0, 2-16:1) + CDP-choline -> H+ + CMP + phosphatidylcholine (1-16:0, 2-16:1) | endoplasmic reticulum membrane | 2.7.8.1, 2.7.8.2 | EPT1 or CPT1 | 22345606
cholinephosphotransferase (1-16:1, 2-16:1), ER membrane | diglyceride (1-16:1, 2-16:1) + CDP-choline -> H+ + CMP + phosphatidylcholine (1-16:1, 2-16:1) | endoplasmic reticulum membrane | 2.7.8.1, 2.7.8.2 | EPT1 or CPT1 | 22345606
PC phospholipase B (1-16:1, 2-16:1), ER membrane | H2O + phosphatidylcholine (1-16:1, 2-16:1) -> H+ + palmitoleate + 1-acylglycerophosphocholine (16:1) | endoplasmic reticulum membrane | 3.1.1.5 | NTE1 | 22345606
cholinephosphotransferase (1-18:0, 2-16:1), ER membrane | diglyceride (1-18:0, 2-16:1) + CDP-choline -> H+ + CMP + phosphatidylcholine (1-18:0, 2-16:1) | endoplasmic reticulum membrane | 2.7.8.1, 2.7.8.2 | EPT1 or CPT1 | 22345606
PC phospholipase B (1-18:0, 2-16:1), ER membrane | H2O + phosphatidylcholine (1-18:0, 2-16:1) -> H+ + palmitoleate + 1-acylglycerophosphocholine (18:0) | endoplasmic reticulum membrane | 3.1.1.5 | NTE1 | 22345606
cholinephosphotransferase (1-18:1, 2-16:1), ER membrane | diglyceride (1-18:1, 2-16:1) + CDP-choline -> H+ + CMP + phosphatidylcholine (1-18:1, 2-16:1) | endoplasmic reticulum membrane | 2.7.8.1, 2.7.8.2 | EPT1 or CPT1 | 22345606
PC phospholipase B (1-18:1, 2-16:1), ER membrane | H2O + phosphatidylcholine (1-18:1, 2-16:1) -> H+ + palmitoleate + 1-acylglycerophosphocholine (18:1) | endoplasmic reticulum membrane | 3.1.1.5 | NTE1 | 22345606
LPC phospholipase B (18:1), ER membrane | H2O + 1-acylglycerophosphocholine (18:1) -> H+ + oleate + sn-glycero-3-phosphocholine | endoplasmic reticulum membrane | 3.1.1.5 | NTE1 | 22345606
cholinephosphotransferase (1-16:0, 2-18:1), ER membrane | diglyceride (1-16:0, 2-18:1) + CDP-choline -> H+ + CMP + phosphatidylcholine (1-16:0, 2-18:1) | endoplasmic reticulum membrane | 2.7.8.1, 2.7.8.2 | EPT1 or CPT1 | 22345606
cholinephosphotransferase (1-16:1, 2-18:1), ER membrane | diglyceride (1-16:1, 2-18:1) + CDP-choline -> H+ + CMP + phosphatidylcholine (1-16:1, 2-18:1) | endoplasmic reticulum membrane | 2.7.8.1, 2.7.8.2 | EPT1 or CPT1 | 22345606
cholinephosphotransferase (1-18:0, 2-18:1), ER membrane | diglyceride (1-18:0, 2-18:1) + CDP-choline -> H+ + CMP + phosphatidylcholine (1-18:0, 2-18:1) | endoplasmic reticulum membrane | 2.7.8.1, 2.7.8.2 | EPT1 or CPT1 | 22345606
cholinephosphotransferase (1-18:1, 2-18:1), ER membrane | diglyceride (1-18:1, 2-18:1) + CDP-choline -> H+ + CMP + phosphatidylcholine (1-18:1, 2-18:1) | endoplasmic reticulum membrane | 2.7.8.1, 2.7.8.2 | EPT1 or CPT1 | 22345606
PC phospholipase B (1-18:1, 2-18:1), ER membrane | H2O + phosphatidylcholine (1-18:1, 2-18:1) -> H+ + oleate + 1-acylglycerophosphocholine (18:1) | endoplasmic reticulum membrane | 3.1.1.5 | NTE1 | 22345606
PGP phosphatase (1-16:0, 2-16:1), mitochondrial membrane | 3-(3-sn-phosphatidyl)-sn-glycerol 1-phosphate (1-16:0, 2-16:1) + H2O -> 2 H+ + phosphatidylglycerol (1-16:0, 2-16:1) + phosphate | mitochondrial membrane | 3.1.3.27 | GEP4 | 22345606
PGP phosphatase (1-16:1, 2-16:1), mitochondrial membrane | 3-(3-sn-phosphatidyl)-sn-glycerol 1-phosphate (1-16:1, 2-16:1) + H2O -> 2 H+ + phosphate + phosphatidylglycerol (1-16:1, 2-16:1) | mitochondrial membrane | 3.1.3.27 | GEP4 | 22345606
PGP phosphatase (1-18:0, 2-16:1), mitochondrial membrane | 3-(3-sn-phosphatidyl)-sn-glycerol 1-phosphate (1-18:0, 2-16:1) + H2O -> 2 H+ + phosphate + phosphatidylglycerol (1-18:0, 2-16:1) | mitochondrial membrane | 3.1.3.27 | GEP4 | 22345606
PGP phosphatase (1-18:1, 2-16:1), mitochondrial membrane | 3-(3-sn-phosphatidyl)-sn-glycerol 1-phosphate (1-18:1, 2-16:1) + H2O -> 2 H+ + phosphate + phosphatidylglycerol (1-18:1, 2-16:1) | mitochondrial membrane | 3.1.3.27 | GEP4 | 22345606
PGP phosphatase (1-16:0, 2-18:1), mitochondrial membrane | 3-(3-sn-phosphatidyl)-sn-glycerol 1-phosphate (1-16:0, 2-18:1) + H2O -> 2 H+ + phosphate + phosphatidylglycerol (1-16:0, 2-18:1) | mitochondrial membrane | 3.1.3.27 | GEP4 | 22345606
PGP phosphatase (1-16:1, 2-18:1), mitochondrial membrane | 3-(3-sn-phosphatidyl)-sn-glycerol 1-phosphate (1-16:1, 2-18:1) + H2O -> 2 H+ + phosphate + phosphatidylglycerol (1-16:1, 2-18:1) | mitochondrial membrane | 3.1.3.27 | GEP4 | 22345606
lysoPC acyltransferase (1-16:0, 2-16:1), mitochondrial membrane | 1-acylglycerophosphocholine (16:0) + palmitoleoyl-CoA(4-) -> phosphatidylcholine (1-16:0, 2-16:1) + CoA | mitochondrial membrane | - | - | -
lysoPC acyltransferase (1-16:0, 2-18:1), mitochondrial membrane | 1-acylglycerophosphocholine (16:0) + oleoyl-CoA -> phosphatidylcholine (1-16:0, 2-18:1) + CoA | mitochondrial membrane | - | - | -
lysoPC acyltransferase (1-18:0, 2-16:1), mitochondrial membrane | 1-acylglycerophosphocholine (18:0) + palmitoleoyl-CoA(4-) -> phosphatidylcholine (1-18:0, 2-16:1) + CoA | mitochondrial membrane | - | - | -
lysoPC acyltransferase (1-18:0, 2-18:1), mitochondrial membrane | 1-acylglycerophosphocholine (18:0) + oleoyl-CoA -> phosphatidylcholine (1-18:0, 2-18:1) + CoA | mitochondrial membrane | - | - | -
lysoPC acyltransferase (1-18:1, 2-16:1), mitochondrial membrane | 1-acylglycerophosphocholine (18:1) + palmitoleoyl-CoA(4-) -> phosphatidylcholine (1-18:1, 2-16:1) + CoA | mitochondrial membrane | - | - | -
lysoPC acyltransferase (1-18:1, 2-18:1), mitochondrial membrane | 1-acylglycerophosphocholine (18:1) + oleoyl-CoA -> phosphatidylcholine (1-18:1, 2-18:1) + CoA | mitochondrial membrane | - | - | -
PC phospholipase B (1-16:0, 2-18:1), cell envelope | H2O + phosphatidylcholine (1-16:0, 2-18:1) -> H+ + 1-acylglycerophosphocholine (16:0) + oleate | cell envelope | 3.1.1.5 | PLB1 | 22345606
PC phospholipase B (1-18:0, 2-18:1), cell envelope | H2O + phosphatidylcholine (1-18:0, 2-18:1) -> H+ + 1-acylglycerophosphocholine (18:0) + oleate | cell envelope | 3.1.1.5 | PLB1 | 22345606
PE phospholipase B (1-16:0, 2-16:1), cell envelope | H2O + phosphatidylethanolamine (1-16:0, 2-16:1) -> H+ + palmitoleate + 1-acylglycerophosphoethanolamine (16:0) | cell envelope | 3.1.1.5 | PLB2 or PLB1 | 22345606
PC phospholipase D (1-16:0, 2-16:1), cell envelope | H+ + phosphatidylcholine (1-16:0, 2-16:1) + H2O -> choline + phosphatidate (1-16:0, 2-16:1) | cell envelope | 3.1.4.4 | SPO14 | 22345606
PC phospholipase D (1-16:1, 2-16:1), cell envelope | H+ + H2O + phosphatidylcholine (1-16:1, 2-16:1) -> choline + phosphatidate (1-16:1, 2-16:1) | cell envelope | 3.1.4.4 | SPO14 | 22345606
PC phospholipase D (1-18:0, 2-16:1), cell envelope | H+ + H2O + phosphatidylcholine (1-18:0, 2-16:1) -> choline + phosphatidate (1-18:0, 2-16:1) | cell envelope | 3.1.4.4 | SPO14 | 22345606
PC phospholipase D (1-18:1, 2-16:1), cell envelope | H+ + H2O + phosphatidylcholine (1-18:1, 2-16:1) -> choline + phosphatidate (1-18:1, 2-16:1) | cell envelope | 3.1.4.4 | SPO14 | 22345606
PC phospholipase D (1-16:0, 2-18:1), cell envelope | H+ + H2O + phosphatidylcholine (1-16:0, 2-18:1) -> choline + phosphatidate (1-16:0, 2-18:1) | cell envelope | 3.1.4.4 | SPO14 | 22345606
PC phospholipase D (1-16:1, 2-18:1), cell envelope | H+ + H2O + phosphatidylcholine (1-16:1, 2-18:1) -> choline + phosphatidate (1-16:1, 2-18:1) | cell envelope | 3.1.4.4 | SPO14 | 22345606
PC phospholipase D (1-18:0, 2-18:1), cell envelope | H+ + H2O + phosphatidylcholine (1-18:0, 2-18:1) -> choline + phosphatidate (1-18:0, 2-18:1) | cell envelope | 3.1.4.4 | SPO14 | 22345606
PC phospholipase D (1-18:1, 2-18:1), cell envelope | H+ + H2O + phosphatidylcholine (1-18:1, 2-18:1) -> choline + phosphatidate (1-18:1, 2-18:1) | cell envelope | 3.1.4.4 | SPO14 | 22345606
CTP:phosphatidate cytidyltransferase | CTP + H+ + phosphatidate <-> diphosphate + CDP-diacylglycerol | mitochondrion | 2.7.7.41 | TAM41 | -
MLCL (1-18:1, 2-16:1, 4-16:1):PC (1-16:1, 2-16:1) acyltransferase, mitochondrial membrane | monolysocardiolipin (1-18:1, 2-16:1, 4-16:1) + phosphatidylcholine (1-16:1, 2-16:1) <-> cardiolipin (1-18:1, 2-16:1, 3-16:1, 4-16:1) + 1-acylglycerophosphocholine (16:1) | mitochondrial membrane | 2.3.1.23 | TAZ1 | 22345606
lysoPC acyltransferase (1-16:1, 2-16:1), mitochondrial membrane | 1-acylglycerophosphocholine (16:1) + palmitoleoyl-CoA(4-) -> phosphatidylcholine (1-16:1, 2-16:1) + CoA | mitochondrial membrane | - | - | -
lysoPC acyltransferase (1-16:1, 2-18:1), mitochondrial membrane | 1-acylglycerophosphocholine (16:1) + oleoyl-CoA -> phosphatidylcholine (1-16:1, 2-18:1) + CoA | mitochondrial membrane | - | - | -

Genes: PCT1, GPD2, ECT1, AYR1, CDS1, CHO1, CST26, PSD2, CHO2, OPI3, DGK1, EPT1, CPT1, GEP4, TAZ1, NTE1, PLB1, PLB2, SPO14, TAM41

Subsystem: Glycerophospholipid metabolism